AGORA2 Streptococcus mutans 11A1: Tetrahydrobiopterin metabolism
Organism: Streptococcus mutans 11A1
4 reactions and 5 genes.

1. 6, 7-Dihydropteridine Reductase (DHPR), EC 1.5.1.34
   6,7-dihydrobiopterin + H+ + NADH -> NAD+ + 5,6,7,8-tetrahydrobiopterin  (cytosol)
   Genes: SMU3_RS08485 or SMU3_RS02855 or SMU3_RS06450

2. GTP Cyclohydrolase I (GTPCI), EC 3.5.4.16
   GTP + H2O -> 7,8-dihydroneopterin 3-triphosphate(4-) + Formate + H+  (cytosol)
   Genes: 857155.3.298_1.peg

3. 6-Pyruvoyltetrahydropterin Synthase (PTHPS), EC 4.2.3.12
   7,8-dihydroneopterin 3-triphosphate(4-) -> 6-pyruvoyl-5,6,7,8-tetrahydropterin + triphosphate(5-)  (cytosol)
   Genes: WP_002274424.1

4. NADPH:6, 7-Dihydropteridine Oxidoreductase Ec:1.5.1.34 (r0398)
   6,7-dihydrobiopterin + H+ + NADPH -> NADP+ + 5,6,7,8-tetrahydrobiopterin  (cytosol)
   Genes: SMU3_RS06450 or SMU3_RS02855 or SMU3_RS08485

Genes: SMU3_RS08485, SMU3_RS02855, SMU3_RS06450, 857155.3.298_1.peg, WP_002274424.1